Murein Recycling in Bacteroides ovatus ATCC 8483
Subsystem of EMBL GEMs Bacteroides ovatus ATCC 8483, a genome-scale metabolic model of Bacteroides ovatus ATCC 8483. It holds 26 reactions and 16 genes.
The model file names no subsystems; reactions are grouped by the subsystem or pathway that their identifiers have in BiGG, VMH, KEGG or MetaCyc, so a group may be only a fragment of its pathway.

- D-Alanyl-D-alanine + H2O -> 2 D-Alanine in the cytosol. D-alanine-D-alanine dipeptidase (EC 3.4.13.22), encoded by Bovatus_RS14755.
- H2O + Two disacharide linked murein units, pentapeptide crosslinked tetrapeptide (A2pm->D-ala) (middle of chain) -> Two linked disacharide pentapeptide and tetrapeptide murein units (uncrosslinked, middle of chain) in the periplasm. Murein D,D-endopeptidase (murein5px4p) (periplasm), encoded by dacB.
- H2O + Three disacharide linked murein units (tetrapeptide crosslinked tetrapeptide (A2pm->D-ala) & tetrapeptide corsslinked tetrapeptide (A2pm->D-ala)) (middle of chain) -> Three disacharide linked murein units (tetrapeptide crosslinked tetrapeptide (A2pm->D-ala), one uncrosslinked tetrapaptide) (middle of chain) in the periplasm. Murein D,D-endopeptidase (murein4px4px4p) (periplasm), encoded by dacB.
- Three disacharide linked murein units (tetrapeptide crosslinked tetrapeptide (A2pm->D-ala), one uncrosslinked tetrapaptide) (middle of chain) -> N-Acetyl-D-glucosamine(anhydrous)N-Acetylmuramyl-tetrapeptide + Two disacharide linked murein units, tetrapeptide corsslinked tetrapeptide (A2pm->D-ala) (middle of chain) in the periplasm. Murein lytic transglycosylase (murein4px4p4p) (periplasm), encoded by Bovatus_RS20950 or Bovatus_RS00365.
- N-Acetyl-D-glucosamine(anhydrous)N-Acetylmuramyl-tetrapeptide [periplasm] + H+ [periplasm] -> N-Acetyl-D-glucosamine(anhydrous)N-Acetylmuramyl-tetrapeptide [cytosol] + H+ [cytosol]. GlcNAc-anhMurNAc tetrapeptide transport in via proton symport (periplasm), no gene assigned.
- N-Acetyl-D-glucosamine(anhydrous)N-Acetylmuramyl-tetrapeptide + H2O -> L-alanine-D-glutamate-meso-2,6-diaminoheptanedioate-D-alanine + N-Acetyl-D-glucosamine(anhydrous)N-Acetylmuramic acid in the cytosol. N-Acetyl-D-glucosamine(anhydrous)N-Acetylmuramyl-tetrapeptide amidase, encoded by Bovatus_RS10775.
- L-alanine-D-glutamate-meso-2,6-diaminoheptanedioate-D-alanine + H2O -> L-alanine-D-glutamate-meso-2,6-diaminoheptanedioate + D-Alanine in the cytosol. Tetrapeptide L,D-carboxypeptidase, encoded by Bovatus_RS13070.
- L-alanine-D-glutamate-meso-2,6-diaminoheptanedioate + H2O -> Meso-2,6-Diaminoheptanedioate + L-alanine-D-glutamate in the cytosol. L-alanyl-gamma-D-glutamyl-meso-diaminopimelate hydrolase, no gene assigned.
- L-alanine-D-glutamate <-> L-alanine-L-glutamate in the cytosol. L-alanyl-gamma-glutamate epimerase (EC 5.1.1.20), encoded by Bovatus_RS06515.
- L-alanine-L-glutamate + H2O -> L-Alanine + L-Glutamate in the cytosol. L-alanyl-gamma-L-glutamate peptidase (EC 3.4.13.18), encoded by Bovatus_RS08275 or Bovatus_RS21025.
- N-Acetyl-D-glucosamine(anhydrous)N-Acetylmuramic acid + H2O -> N-Acetyl-D-glucosamine + 1,6-anhydrous-N-Acetylmuramate in the cytosol. N-Acetyl-D-glucosamine(anhydrous)N-Acetylmuramyl beta -1,4-N-acetylglucosaminidase, no gene assigned.
- N-Acetyl-D-glucosamine + ATP -> N-Acetyl-D-glucosamine 6-phosphate + ADP + H+ in the cytosol. N-acetylglucosamine kinase (EC 2.7.1.59), no gene assigned.
- 1,6-anhydrous-N-Acetylmuramate + ATP + H2O -> N-acetylmuramate 6-phosphate + ADP + H+ in the cytosol. 1,6-anhydrous-N-Acetylmuramate kinase, no gene assigned.
- N-Acetyl-D-glucosamine(anhydrous)N-Acetylmuramyl-tetrapeptide + H2O -> D-Alanine + N-Acetyl-D-glucosamine(anhydrous)N-Acetylmuramyl-tripeptide in the cytosol. N-Acetyl-D-glucosamine(anhydrous)N-Acetylmuramyl-tetrapeptide L,D-carboxypeptidase, encoded by Bovatus_RS13070.
- N-Acetyl-D-glucosamine(anhydrous)N-Acetylmuramyl-tripeptide + H2O -> L-alanine-D-glutamate-meso-2,6-diaminoheptanedioate + N-Acetyl-D-glucosamine(anhydrous)N-Acetylmuramic acid in the cytosol. N-Acetyl-D-glucosamine(anhydrous)N-Acetylmuramyl-tripeptide amidase, encoded by Bovatus_RS10775.
- N-Acetyl-D-glucosamine(anhydrous)N-Acetylmuramyl-tetrapeptide + H2O -> N-Acetyl-D-glucosamine + 1,6-anhydrous-N-Acetylmuramyl-tetrapeptide in the cytosol. N-Acetyl-D-glucosamine(anhydrous)N-Acetylmuramyl-tetrapeptide beta -1,4-N-acetylglucosaminidase, no gene assigned.
- 1,6-anhydrous-N-Acetylmuramyl-tetrapeptide + H2O -> L-alanine-D-glutamate-meso-2,6-diaminoheptanedioate-D-alanine + 1,6-anhydrous-N-Acetylmuramate in the cytosol. Anhydrous-N-Acetylmuramyl-tetrapeptide amidase, encoded by Bovatus_RS10775.
- 1,6-anhydrous-N-Acetylmuramyl-tetrapeptide + H2O -> D-Alanine + 1,6-anhydrous-N-Acetylmuramyl-tripeptide in the cytosol. Anhydrous-N-Acetylmuramyl-tetrapeptide L,D-carboxypeptidase, encoded by Bovatus_RS13070.
- 1,6-anhydrous-N-Acetylmuramyl-tripeptide + H2O -> L-alanine-D-glutamate-meso-2,6-diaminoheptanedioate + 1,6-anhydrous-N-Acetylmuramate in the cytosol. Anhydrous-N-Acetylmuramyl-tripeptide amidase, encoded by Bovatus_RS10775.
- H2O + Two disacharide linked murein units, tetrapeptide corsslinked tetrapeptide (A2pm->D-ala) (middle of chain) -> Two linked disacharide tetrapeptide murein units (uncrosslinked, middle of chain) in the periplasm. Murein D,D-endopeptidase (murein4px4p) (periplasm), encoded by dacB.
- Two linked disacharide tetrapeptide murein units (uncrosslinked, middle of chain) -> 2 N-Acetyl-D-glucosamine(anhydrous)N-Acetylmuramyl-tetrapeptide in the periplasm. Murein lytic transglycosylase (murein4p4p) (periplasm), encoded by Bovatus_RS20950 or Bovatus_RS00365.
- H2O + Two disacharide linked murein units, tripeptide crosslinked tripeptide (A2pm->A2pm) (middle of chain) -> Two linked disacharide tripeptide murein units (uncrosslinked, middle of chain) in the periplasm. Murein L,D-endopeptidase (murein3px3p) (periplasm), encoded by Bovatus_RS04275 or Bovatus_RS00225 or Bovatus_RS19755 or Bovatus_RS17545 or sppA or Bovatus_RS20935 or Bovatus_RS17870.
- Two linked disacharide tripeptide murein units (uncrosslinked, middle of chain) -> 2 N-Acetyl-D-glucosamine(anhydrous)N-Acetylmuramyl-tripeptide in the periplasm. Murein lytic transglycosylase (murein3p3p) (periplasm), encoded by Bovatus_RS20950 or Bovatus_RS00365.
- N-Acetyl-D-glucosamine(anhydrous)N-Acetylmuramyl-tripeptide [periplasm] + H+ [periplasm] -> N-Acetyl-D-glucosamine(anhydrous)N-Acetylmuramyl-tripeptide [cytosol] + H+ [cytosol]. GlcNAc-anhMurNAc tripeptide transport in via proton symport (periplasm), no gene assigned.
- H2O + Two disacharide linked murein units, pentapeptide corsslinked tripeptide (A2pm->A2pm) (middle of chain) -> Two linked disacharide pentapeptide and tripeptide murein units (uncrosslinked, middle of chain) in the periplasm. Murein L,D-endopeptidase (murein5px3p) (periplasm), encoded by Bovatus_RS04275 or Bovatus_RS00225 or Bovatus_RS19755 or Bovatus_RS17545 or sppA or Bovatus_RS20935 or Bovatus_RS17870.
- Two linked disacharide tetrapeptide and tripeptide murein units (uncrosslinked, middle of chain) -> N-Acetyl-D-glucosamine(anhydrous)N-Acetylmuramyl-tripeptide + N-Acetyl-D-glucosamine(anhydrous)N-Acetylmuramyl-tetrapeptide in the periplasm. Murein lytic transglycosylase (murein4p3p) (periplasm), encoded by Bovatus_RS20950 or Bovatus_RS00365.

Genes: Bovatus_RS13070, Bovatus_RS10775, Bovatus_RS14755, Bovatus_RS06515, Bovatus_RS08275, Bovatus_RS21025, dacB, Bovatus_RS04275, Bovatus_RS00225, Bovatus_RS19755, Bovatus_RS17545, sppA, Bovatus_RS20935, Bovatus_RS17870, Bovatus_RS20950, Bovatus_RS00365